bsubtilis (hollowjellyfish0405/GEM-Analysis-gapseq-AlphaGEM-Zebrafish): oleate biosynthesis I (plants)
Organism: an organism or community that the file does not name
39 reactions and 4 genes.

reaction | equation | compartment | EC | gene rule | PMID
Butanoate:CoA ligase (AMP-forming) | ATP + CoA + Butyrate => PPi + H+ + AMP + Butyryl-CoA | cytosol | 6.2.1.3 | sp_O07610_O07610 or sp_O31826_O31826 or sp_P94547_P94547 | -
Palmitate:CoA ligase (AMP-forming) | ATP + CoA + Palmitate => PPi + H+ + AMP + Palmitoyl-CoA | cytosol | 6.2.1.3 | sp_O07610_O07610 or sp_O31826_O31826 or sp_P94547_P94547 | -
FACOAL140(ISO) | ATP + CoA + fa1 => PPi + AMP + fa1coa | cytosol | 6.2.1.3 | sp_O07610_O07610 or sp_O31826_O31826 or sp_P94547_P94547 | -
FACOAL150(anteiso) | ATP + CoA + fa4 => PPi + AMP + fa4coa | cytosol | 6.2.1.3 | sp_O07610_O07610 or sp_O31826_O31826 or sp_P94547_P94547 | -
FACOAL150(ISO) | ATP + CoA + fa3 => PPi + AMP + fa3coa | cytosol | 6.2.1.3 | sp_O07610_O07610 or sp_O31826_O31826 or sp_P94547_P94547 | -
FACOAL160(ISO) | ATP + CoA + fa6 => PPi + AMP + fa6coa | cytosol | 6.2.1.3 | sp_O07610_O07610 or sp_O31826_O31826 or sp_P94547_P94547 | -
FACOAL170(anteiso) | ATP + CoA + fa12 => PPi + AMP + fa12coa | cytosol | 6.2.1.3 | sp_O07610_O07610 or sp_O31826_O31826 or sp_P94547_P94547 | -
FACOAL170(ISO) | ATP + CoA + fa11 => PPi + AMP + fa11coa | cytosol | 6.2.1.3 | sp_O07610_O07610 or sp_O31826_O31826 or sp_P94547_P94547 | -
Dodecanoyl-[acyl-carrier-protein] hydrolase | H2O + Dodecanoyl-ACP => H+ + ACP + ddca | cytosol | 3.1.2.21 | sp_O32220_O32220 | -
acyl-coenzyme A ligase | ATP + CoA + ddca => PPi + H+ + AMP + Lauroyl-CoA | cytosol | 6.2.1.3 | sp_O07610_O07610 or sp_O31826_O31826 or sp_P94547_P94547 | -
fatty-acyl-ACP hydrolase | H2O + Decanoyl-ACP => H+ + ACP + Decanoate | cytosol | 3.1.2.14 | - | -
fatty-acid--CoA ligase (decanoate), peroxisomal | ATP + CoA + Decanoate => PPi + H+ + AMP + Decanoyl-CoA | cytosol | 6.2.1.3 | sp_O07610_O07610 or sp_O31826_O31826 or sp_P94547_P94547 | -
fatty-acyl-ACP hydrolase | H2O + Myristoyl-ACP => H+ + ACP + Myristic acid | cytosol | 3.1.2.14 | - | -
acyl-coenzyme A ligase | ATP + CoA + Myristic acid => PPi + H+ + AMP + Myristoyl-CoA | cytosol | 6.2.1.3 | sp_O07610_O07610 or sp_O31826_O31826 or sp_P94547_P94547 | -
fatty-acyl-ACP hydrolase | H2O + Octanoyl-ACP => H+ + ACP + octanoate | cytosol | 3.1.2.14 | - | -
octanoyl-CoA ligase | ATP + CoA + octanoate => PPi + H+ + AMP + Octanoyl-CoA | cytosol | 6.2.1.3 | sp_O07610_O07610 or sp_O31826_O31826 or sp_P94547_P94547 | -
fatty-acid-CoA ligase (decanoate transport via vectoral Co-A coupling) | ATP [cytosol] + CoA [cytosol] + H+ [extracellular space] + Decanoate [extracellular space] => PPi [cytosol] + 2 H+ [cytosol] + AMP [cytosol] + Decanoyl-CoA [cytosol] | several | 6.2.1.3 | sp_O07610_O07610 or sp_O31826_O31826 or sp_P94547_P94547 | -
fatty-acid-CoA ligase (dodecanoate transport via vectoral Co-A coupling) | ATP [cytosol] + CoA [cytosol] + H+ [extracellular space] + ddca [extracellular space] => PPi [cytosol] + 2 H+ [cytosol] + AMP [cytosol] + Lauroyl-CoA [cytosol] | several | 6.2.1.3 | sp_O07610_O07610 or sp_O31826_O31826 or sp_P94547_P94547 | -
fatty-acid-CoA ligase (tetradecanoate transport via vectoral Co-A coupling) | ATP [cytosol] + CoA [cytosol] + H+ [extracellular space] + Myristic acid [extracellular space] => PPi [cytosol] + 2 H+ [cytosol] + AMP [cytosol] + Myristoyl-CoA [cytosol] | several | 6.2.1.3 | sp_O07610_O07610 or sp_O31826_O31826 or sp_P94547_P94547 | -
fatty-acid-CoA ligase (tetradecenoate transport via vectoral Co-A coupling) | ATP [cytosol] + CoA [cytosol] + H+ [extracellular space] + tetradecenoate [extracellular space] => PPi [cytosol] + H+ [cytosol] + AMP [cytosol] + Tetradecenoyl-CoA [cytosol] | several | 6.2.1.3 | sp_O07610_O07610 or sp_O31826_O31826 or sp_P94547_P94547 | -
fatty-acid-CoA ligase (hexadecanoate transport via vectoral Co-A coupling) | ATP [cytosol] + CoA [cytosol] + H+ [extracellular space] + Palmitate [extracellular space] => PPi [cytosol] + 2 H+ [cytosol] + AMP [cytosol] + Palmitoyl-CoA [cytosol] | several | 6.2.1.3 | sp_O07610_O07610 or sp_O31826_O31826 or sp_P94547_P94547 | -
fatty-acid-CoA ligase (hexadecenoate transport via vectoral Co-A coupling) | ATP [cytosol] + CoA [cytosol] + H+ [extracellular space] + hexadecenoate [extracellular space] => PPi [cytosol] + H+ [cytosol] + AMP [cytosol] + Hexadecenoyl-CoA [cytosol] | several | 6.2.1.3 | sp_O07610_O07610 or sp_O31826_O31826 or sp_P94547_P94547 | -
fatty-acid-CoA ligase (octadecanoate transport via vectoral Co-A coupling) | ATP [cytosol] + CoA [cytosol] + H+ [extracellular space] + ocdca [extracellular space] => PPi [cytosol] + 2 H+ [cytosol] + AMP [cytosol] + strcoa [cytosol] | several | 6.2.1.3 | sp_O07610_O07610 or sp_O31826_O31826 or sp_P94547_P94547 | -
fatty-acid-CoA ligase (octadecenoate transport via vectoral Co-A coupling) | ATP [cytosol] + CoA [cytosol] + H+ [extracellular space] + octadecenoate [extracellular space] => PPi [cytosol] + H+ [cytosol] + AMP [cytosol] + Octadecenoyl-CoA [cytosol] | several | 6.2.1.3 | sp_O07610_O07610 or sp_O31826_O31826 or sp_P94547_P94547 | -
fatty-acid-CoA ligase (hexanoate transport via vectoral Co-A coupling) | ATP [cytosol] + CoA [cytosol] + H+ [extracellular space] + Hexanoate [extracellular space] => PPi [cytosol] + 2 H+ [cytosol] + AMP [cytosol] + Hexanoyl-CoA [cytosol] | several | 6.2.1.3 | sp_O07610_O07610 or sp_O31826_O31826 or sp_P94547_P94547 | -
fatty-acid-CoA ligase (octanoate transport via vectoral Co-A coupling) | ATP [cytosol] + CoA [cytosol] + H+ [extracellular space] + octanoate [extracellular space] => PPi [cytosol] + 2 H+ [cytosol] + AMP [cytosol] + Octanoyl-CoA [cytosol] | several | 6.2.1.3 | sp_O07610_O07610 or sp_O31826_O31826 or sp_P94547_P94547 | -
fatty-acid--CoA ligase (octadecynoate) | ATP + CoA + octadecynoate => PPi + AMP + Octadecynoyl-CoA | cytosol | 6.2.1.3 | sp_O07610_O07610 or sp_O31826_O31826 or sp_P94547_P94547 | -
fatty-acyl-ACP hydrolase | H2O + Octadecanoyl-ACP => H+ + ACP + ocdca | cytosol | 3.1.2.14 | - | -
acyl-coenzyme A ligase | ATP + CoA + ocdca => PPi + H+ + AMP + strcoa | cytosol | 6.2.1.3 | sp_O07610_O07610 or sp_O31826_O31826 or sp_P94547_P94547 | -
fatty-acid--CoA ligase (Iso-C16:1) | ATP + CoA + Fatty acid (Iso-C16:1) <=> PPi + H+ + AMP + Iso-C16:1 CoA | cytosol | 6.2.1.3 | sp_O07610_O07610 or sp_O31826_O31826 or sp_P94547_P94547 | -
fatty-acid--CoA ligase (anteiso-C17:1) | ATP + CoA + Fatty acid (Anteiso-C17:1) <=> PPi + H+ + AMP + Anteiso-C17:1 CoA | cytosol | 6.2.1.3 | sp_O07610_O07610 or sp_O31826_O31826 or sp_P94547_P94547 | -
fatty-acid--CoA ligase (Iso-C17:1) | ATP + CoA + Fatty acid (Iso-C17:1) <=> PPi + H+ + AMP + Iso-C17:1 CoA | cytosol | 6.2.1.3 | sp_O07610_O07610 or sp_O31826_O31826 or sp_P94547_P94547 | -
fatty-acid--CoA ligase (Iso-C14:0) | ATP + CoA + fa1 => PPi + AMP + Iso-C14:0 CoA | cytosol | 6.2.1.3 | sp_O07610_O07610 or sp_O31826_O31826 or sp_P94547_P94547 | -
fatty-acid--CoA ligase (anteiso-C15:0) | ATP + CoA + fa4 => PPi + AMP + Anteiso-C15:0 CoA | cytosol | 6.2.1.3 | sp_O07610_O07610 or sp_O31826_O31826 or sp_P94547_P94547 | -
fatty-acid--CoA ligase (Iso-C15:0) | ATP + CoA + fa3 => PPi + AMP + Iso-C15:0 CoA | cytosol | 6.2.1.3 | sp_O07610_O07610 or sp_O31826_O31826 or sp_P94547_P94547 | -
fatty-acid--CoA ligase (Iso-C16:0) | ATP + CoA + fa6 => PPi + AMP + Iso-C16:0 CoA | cytosol | 6.2.1.3 | sp_O07610_O07610 or sp_O31826_O31826 or sp_P94547_P94547 | -
fatty-acid--CoA ligase (Iso-C17:0) | ATP + CoA + fa11 => PPi + AMP + Iso-C17:0 CoA | cytosol | 6.2.1.3 | sp_O07610_O07610 or sp_O31826_O31826 or sp_P94547_P94547 | -
acyl coa transferase (c18:1(c9)) | ATP + CoA + Oleate => PPi + H+ + AMP + cis-octadec-9-enoyl-coa | cytosol | 6.2.1.3 | sp_O07610_O07610 or sp_O31826_O31826 or sp_P94547_P94547 | -
RXN-9548 | H2O + Stearoyl-[acyl-carrier protein] => H+ + ACP + ocdca | cytosol | 3.1.2.14 | - | -